Phosphonate and phosphinate metabolism - Acinetobacter baumannii AB307-0294
KEGG pathway abb00440
Organism: Acinetobacter baumannii AB307-0294 (Prokaryotes > Bacteria > other Gammaproteobacteria > Acinetobacter)
Derived from the reference map by orthology, which does not show that the pathway is active here.
Class: Metabolism > Metabolism of other amino acids

Reactions:
- Phosphonoacetaldehyde => Acetaldehyde. Phosphonoacetaldehyde + H2O <=> Acetaldehyde + Orthophosphate (R00747, EC 3.11.1.1). Catalysed by phosphonoacetaldehyde hydrolase: phnX (ABBFA_02116).
- 2-Aminoethylphosphonate => Phosphonoacetaldehyde. 2-Aminoethylphosphonate + Pyruvate <=> Phosphonoacetaldehyde + L-Alanine (R04152, EC 2.6.1.37). Catalysed by 2-aminoethylphosphonate-pyruvate transaminase: phnW (ABBFA_02117).
- N-Monomethyl-2-aminoethylphosphonate => Phosphonoacetaldehyde. N-Monomethyl-2-aminoethylphosphonate + Oxygen + H2O <=> Phosphonoacetaldehyde + Methylamine + Hydrogen peroxide (R13384, EC 1.5.3.27). Catalysed by 2-(methylaminoethyl)phosphonate oxidase: soxA (ABBFA_02118).
- 2-Aminoethylphosphonate => Phosphonoacetaldehyde. 2-Aminoethylphosphonate + Oxygen + H2O <=> Phosphonoacetaldehyde + Ammonia + Hydrogen peroxide (R13389, EC 1.5.3.27). Catalysed by 2-(methylaminoethyl)phosphonate oxidase: soxA.
